Folate biosynthesis in Bacillus cereus (strain Q1)
Subsystem of Path2Models BMID000000140818, a genome-scale metabolic model of Bacillus cereus (strain Q1). It holds 29 reactions and 36 genes.
The model assigns no subsystems; reactions are grouped by the KEGG pathway of their KEGG reaction, so a group may be only a fragment of its pathway. Arrows are two-way because the pipeline did not curate directions.

- H(+) + NADH(2-) + folate <-> dihydrofolate(2-) + NAD(+) in the intracellular. dihydrofolate:NAD+ oxidoreductase (EC 1.5.1.3), encoded by BCQ_2175.
- H(+) + NADH(2-) + dihydrofolate(2-) <-> (6S)-5,6,7,8-tetrahydrofolate + NAD(+) in the intracellular. 5,6,7,8-tetrahydrofolate:NAD+ oxidoreductase (EC 1.5.1.3), encoded by BCQ_2175.
- 2 H(+) + 2 NADH(2-) + folate <-> (6S)-5,6,7,8-tetrahydrofolate + 2 NAD(+) in the intracellular. 5,6,7,8-tetrahydrofolate:NAD+ oxidoreductase (EC 1.5.1.3), encoded by BCQ_2175.
- H(+) + dihydrofolate(2-) + NADPH <-> NADP(+) + (6S)-5,6,7,8-tetrahydrofolate in the intracellular. 5,6,7,8-tetrahydrofolate:NADP+ oxidoreductase (EC 1.5.1.3), encoded by BCQ_2175 or MetaCyc_GJ7M_705_MONOMER or MetaCyc_GJ7M_2162_MONOMER.
- H(+) + NADPH + folate <-> dihydrofolate(2-) + NADP(+) in the intracellular. dihydrofolate:NADP+ oxidoreductase (EC 1.5.1.3), encoded by BCQ_2175.
- H(+) + dihydrofolate(2-) + ADP + phosphate <-> ATP + L-glutamate + 7,8-dihydropteroate in the intracellular. 7,8-dihydropteroate:L-glutamate ligase (ADP-forming) (EC 6.3.2.12, 6.3.2.17), encoded by BCQ_4244 or MetaCyc_GJ7M_4232_MONOMER.
- 2-Amino-4-hydroxy-6-hydroxymethyl-7,8-dihydropteridine diphosphate + 4-aminobenzoate <-> diphosphate(3-) + 7,8-dihydropteroate in the intracellular. 2-amino-4-hydroxy-6-hydroxymethyl-7,8-dihydropteridine-diphosphate:4-aminobenzoate 2-amino-4-hydroxydihydropteridine-6-methenyltransferase (EC 2.5.1.15), encoded by BCQ_0081 or MetaCyc_GJ7M_79_MONOMER.
- H2O + 7,8-dihydropteroate <-> 4-aminobenzoate + 2-amino-6-(hydroxymethyl)-7,8-dihydropteridin-4-ol in the intracellular. 2-amino-4-hydroxy-6-hydroxymethyl-7,8-dihydropteridine:4-aminobenzoate 2-amino-4-hydroxydihydropteridine-6-methenyltransferase (EC 2.5.1.15), encoded by BCQ_0081.
- H(+) + 2-Amino-4-hydroxy-6-hydroxymethyl-7,8-dihydropteridine diphosphate + AMP <-> ATP + 2-amino-6-(hydroxymethyl)-7,8-dihydropteridin-4-ol in the intracellular. ATP:2-amino-4-hydroxy-6-hydroxymethyl-7,8-dihydropteridine 6'-pyrophosphotransferase (EC 2.7.6.3), encoded by BCQ_0083 or MetaCyc_GJ7M_81_MONOMER.
- 7,8-dihydroneopterin <-> glycolaldehyde + 2-amino-6-(hydroxymethyl)-7,8-dihydropteridin-4-ol in the intracellular. 2-amino-4-hydroxy-6-(D-erythro-1,2,3-trihydroxypropyl)-7,8-dihydropteridine glycolaldehyde-lyase (EC 4.1.2.25), encoded by BCQ_0082 or MetaCyc_GJ7M_80_MONOMER.
- H(+) + pyruvate + 4-aminobenzoate <-> 4-amino-4-deoxychorismate(1-) in the intracellular. 4-amino-4-deoxychorismate pyruvate-lyase (EC 4.1.3.38), encoded by BCQ_0080 or MetaCyc_GJ7M_78_MONOMER or MetaCyc_GJ7M_4156_MONOMER.
- chorismate(2-) + L-glutamine zwitterion <-> 4-amino-4-deoxychorismate(1-) + L-glutamate in the intracellular. chorismate:L-glutamine aminotransferase (EC 2.6.1.85), encoded by BCQ_0078 or BCQ_0079 or MetaCyc_GJ7M_16_MONOMER.
- Tetrahydrofolyl-[Glu](n) + ATP + L-glutamate <-> Tetrahydrofolyl-[Glu](n) + ADP + phosphate in the intracellular. Tetrahydrofolyl-[Glu](n):L-glutamate gamma-ligase (ADP-forming) (EC 6.3.2.17), encoded by BCQ_4244.
- ATP + (6S)-5,6,7,8-tetrahydrofolate + L-glutamate <-> a tetrahydrofolate-glutamate + ADP + phosphate in the intracellular. Tetrahydrofolate:L-glutamate gamma-ligase (ADP-forming) (EC 6.3.2.17), encoded by BCQ_4244.
- H2O + GTP <-> diphosphate(3-) + cyclic pyranopterin monophosphate hydrate in the intracellular. GTP 8,9-lyase (cyclic pyranopterin monophosphate-forming) (EC 4.1.99.18), encoded by BCQ_2107 or BCQ_3363 or BCQ_4538 or BCQ_4540.
- cyclic pyranopterin monophosphate hydrate + 2 a sulfur acceptor <-> Molybdopterin in the intracellular. R09395, encoded by BCQ_2110 or BCQ_2111 or BCQ_3358 or BCQ_3359 or BCQ_4532 or BCQ_4533.
- H2O + 7,8-dihydroneopterin 3'-triphosphate(4-) <-> H(+) + diphosphate(3-) + 7,8-dihydroneopterin 3'-phosphate(2-) in the intracellular. R04638 (EC 3.6.1.-, 3.6.1.n4), no gene assigned.
- phosphate + 7,8-dihydroneopterin <-> 7,8-dihydroneopterin 3'-phosphate(2-) + H2O in the intracellular. R04621 (EC 3.6.1.-), no gene assigned.
- 2 H(+) + 2 NADPH + folate <-> 2 NADP(+) + (6S)-5,6,7,8-tetrahydrofolate in the intracellular. 5,6,7,8-tetrahydrofolate:NADP+ oxidoreductase (EC 1.5.1.3), encoded by BCQ_2175.
- 3 H(+) + 7-cyano-7-deazaguanine + 2 NADPH <-> 7-ammoniomethyl-7-deazaguanine + 2 NADP(+) in the intracellular. 7-aminomethyl-7-carbaguanine:NADP+ oxidoreductase (EC 1.7.1.13), encoded by BCQ_1416 or MetaCyc_GJ7M_1403_MONOMER.
- H(+) + H2O + GTP <-> Formamidopyrimidine nucleoside triphosphate in the intracellular. GTP 8,9-hydrolase (EC 3.5.4.16), encoded by BCQ_1580.
- H2O + Formamidopyrimidine nucleoside triphosphate <-> 2 H(+) + formate + triaminopyrimidine triphosphate in the intracellular. formamidopyrimidine nucleoside triphosphate amidohydrolase (EC 3.5.4.16), encoded by BCQ_1580.
- H(+) + triaminopyrimidine triphosphate <-> 2,5-Diamino-6-(5'-triphosphoryl-3',4'-trihydroxy-2'-oxopentyl)- amino-4-oxopyrimidine in the intracellular. 2,5-Diaminopyrimidine nucleoside triphosphate mutase (EC 3.5.4.16), encoded by BCQ_1580.
- H(+) + H2O + 7,8-dihydroneopterin 3'-triphosphate(4-) <-> 2,5-Diamino-6-(5'-triphosphoryl-3',4'-trihydroxy-2'-oxopentyl)- amino-4-oxopyrimidine in the intracellular. 2-Amino-4-hydroxy-6-(erythro-1,2,3-trihydroxypropyl) dihydropteridine triphosphate hydrolase (EC 3.5.4.16), encoded by BCQ_1580.
- H(+) + H2O + 7-cyano-7-deazaguanine + ADP + phosphate <-> NH4(+) + ATP + 7-carboxy-7-deazaguanine in the intracellular. 7-carboxy-7-carbaguanine:ammonia ligase (ADP-forming) (EC 6.3.4.20), encoded by BCQ_1413.
- H(+) + 6-carboxy-5,6,7,8-tetrahydropterin <-> NH4(+) + 7-carboxy-7-deazaguanine in the intracellular. 6-carboxy-5,6,7,8-tetrahydropterin ammonia-lyase (EC 4.3.99.3), encoded by BCQ_1415.
- 3 H2O + 7,8-dihydroneopterin 3'-triphosphate(4-) <-> 2 H(+) + 3 phosphate + 7,8-dihydroneopterin in the intracellular. 2-Amino-4-hydroxy-6-(erythro-1,2,3-trihydroxypropyl) dihydropteridine triphosphate phosphohydrolase (alkaline optimum) (EC 3.1.3.1), encoded by BCQ_2818 or BCQ_4131.
- H(+) + triphosphate(4-) + 6-pyruvoyl-5,6,7,8-tetrahydropterin <-> H(+) + 7,8-dihydroneopterin 3'-triphosphate(4-) in the intracellular. 2-amino-4-hydroxy-6-(erythro-1,2,3-trihydroxypropyl) dihydropteridine triphosphate lyase (EC 4.2.3.12), encoded by BCQ_1414 or MetaCyc_GJ7M_1401_MONOMER.
- H(+) + H2O + 7,8-dihydroneopterin 3'-triphosphate(4-) <-> 2 H(+) + 6-carboxy-5,6,7,8-tetrahydropterin + triphosphate(4-) + acetaldehyde in the intracellular. 7,8-dihydroneopterin 3'-triphosphate acetaldehyde-lyase (6-carboxy-5,6,7,8-tetrahydropterin and triphosphate-forming) (EC 4.1.2.50), encoded by BCQ_1414.